585528.6 (emmamglass/bacterialvaginosis_interactions): Peptidoglycan biosynthesis
Organism: Gardnerella vaginalis ATCC 14018 = JCM 11026
8 reactions and 6 genes.
The model file names no subsystems; reactions are grouped by the subsystem or pathway that their identifiers have in BiGG, VMH, KEGG or MetaCyc, so a group may be only a fragment of its pathway.
The model names genes by KEGG entries, such as lje:BUE77_02575. These are probably homologs, not this organism's own genes.

reaction | equation | compartment | EC | gene rule | PMID
Undecaprenyl-diphosphate phosphohydrolase | Bactoprenyl diphosphate + H2O → Undecaprenylphosphate + Phosphate + 2 H+ | cytosol | 3.6.1.27 | lje:BUE77_02575 | -
Udpmurac(Oyl-L-Ala-D-Gamma-Glu-L-Lys-D-Ala-D-Ala):Undecaprenyl-Phosphate Phospho-N-Acetylmuramoyl-Pentapeptide-Transferase | UDPMurAc(oyl-L-Ala-D-gamma-Glu-L-Lys-D-Ala-D-Ala) + Undecaprenylphosphate ⇌ MurAc(oyl-L-Ala-D-gamma-Glu-L-Lys-D-Ala-D-Ala)-diphospho- undecaprenol + UMP | cytosol | 2.7.8.13 | gvg:HMPREF0421_20471 | -
Udp-N-Acetylmuramoyl-L-Alanyl-Gamma-D-Glutamyl-Meso-2,6-Diaminopimeloyl-D-Alanyl-D-Alanine:Undecaprenyl-Phosphate Phospho-N-Acetylmuramoyl-Pentapeptide-Transferase | Undecaprenylphosphate + UDP-N-acetylmuramoyl-L-alanyl-D-glutamyl-6-carboxy-L-lysyl-D-alanyl- D-alanine ⇌ UMP + Undecaprenyl-diphospho-N-acetylmuramoyl-L-alanyl-D-glutamyl-meso-2-6-diaminopimeloyl-D-alanyl-D-alanine | cytosol | 2.7.8.13 | gvg:HMPREF0421_20471 | -
Udp-N-Acetyl-D-Glucosamine:Undecaprenyl-Diphospho-N-Acetylmuramoyl-L-Alanyl-Gamma-D-Glutamyl-Meso-2,6-Diaminopimeloyl-D-Alanyl-D-Alanine 4-Beta-N-Acetylglucosaminlytransferase | Undecaprenyl-diphospho-N-acetylmuramoyl-L-alanyl-D-glutamyl-meso-2-6-diaminopimeloyl-D-alanyl-D-alanine + UDP-N-acetylglucosamine ⇌ Undecaprenyl-diphospho-N-acetylmuramoyl--N-acetylglucosamine-L-ala-D-glu-meso-2-6-diaminopimeloyl-D-ala-D-ala + UDP | cytosol | 2.4.1.227 | lxy:O159_16300 or gvg:HMPREF0421_20474 | -
Udp-N-Acetyl-D-Glucosamine:N-Acetyl-Alpha-D-Muramyl(Oyl-L-Ala-Gamma-D-Glu-L-Lys-D-Ala-D-Ala)-Diphosphoundecaprenol 4-Beta-N-Acetylglucosaminlytransferase | MurAc(oyl-L-Ala-D-gamma-Glu-L-Lys-D-Ala-D-Ala)-diphospho- undecaprenol + UDP-N-acetylglucosamine ⇌ Undecaprenyl-diphospho-N-acetylmuramoyl-(N-acetylglucosamine)-L-alanyl-gamma-D-glutamyl-L-lysyl-D-alanyl-D-alanine + UDP | cytosol | 2.4.1.227 | lxy:O159_16300 or gvg:HMPREF0421_20474 | -
Udp-N-Acetylmuramoyl-L-Alanyl-D-Glutamyl-L-Lysine:Alanyl-D-Alanine Ligase (Adp-Forming) | UDP-N-acetylmuramoyl-L-alanyl-D-glutamyl-L-lysine + ATP + Ala-Ala ⇌ UDP-N-acetylmuramoyl-L-alanyl-D-glutamyl-L-lysyl-D-alanyl-D-alanine + ADP + Phosphate + H+ | cytosol | 6.3.2.10 | gvg:HMPREF0421_20470 or slac:SKTS_14590 | -
UDP-N-acetylmuramoyl-L-alanyl-D-glutamate:L-lysine ligase | ATP + L-Lysine + UDP-N-acetylmuramoyl-L-alanyl-D-glutamate → UDP-N-acetylmuramoyl-L-alanyl-gamma-D-glutamyl-L-lysine + ADP + Phosphate + H+ | cytosol | 6.3.2.7 | - | -
UDP-N-acetylmuramoyl-L-alanyl-D-glutamyl-L-lysine:alanyl-D-alanine | UDP-N-acetylmuramoyl-L-alanyl-gamma-D-glutamyl-L-lysine + ATP + Ala-Ala → UDPMurAc(oyl-L-Ala-D-gamma-Glu-L-Lys-D-Ala-D-Ala) + ADP + Phosphate + H+ | cytosol | 6.3.2.10 | - | -